Cell wall biosynthesis in Enterococcus faecalis T17
Subsystem of AGORA2 Enterococcus faecalis T17, a genome-scale metabolic model of Enterococcus faecalis T17, version 2.01. It holds 64 reactions and 27 genes.

reaction | equation | compartment | EC | gene rule | PMID
CDP-glycerol polyglycerophosphate glycerophosphotransferase | N-Acetyl-beta-D-mannosaminyl-1,4-N-acetyl-D- glucosaminyldiphosphoundecaprenol + 45 CDPglycerol <-> 45 CMP + 45 H+ + Prenol-45n teichoic acid | cytosol | - | - | -
D-alanine-polyphosphoribitol ligase | 45 D-alanine + 45 ATP + Prenol-45n teichoic acid -> 45 AMP + 45 H2O + 45 Diphosphate + Prenol-45n teichoic acid-alanine substituted | cytosol | - | WMQ_RS15695 and WMQ_RS15690 and WMQ_RS15685 and WMQ_RS15700 | -
Teichoic acid D-alanine substituted export | Peptidoglycan polymer (n-1 subunits) + Prenol-45n teichoic acid-alanine substituted <-> glycerol teichoic acid (n=45), linked, D-ala substituted + Undecaprenyl phosphate | cytosol | - | WMQ_RS13605 and WMQ_RS13600 | -
UDP-N-acetylglucosamine:undecaprenylphosphate N-acetylglucosamine -1-phosphate transferase | UDP-N-acetyl-alpha-D-glucosamine(2-) + Undecaprenyl phosphate -> UMP + Undecaprenyl diphospho N-acetyl-glucosamine | cytosol | 2.7.8.33 | WMQ_RS13660 | -
Minor teichoic acid synthesis (n=30) | H2O + 30 UDP-N-acetyl-D-galactosamine(2-) + 30 UDPglucose <-> minor teichoic acid (acetylgalactosamine glucose phosphate, n=30) + 30 UDP + 30 UMP | cytosol | - | - | -
phospho-N-acetylmuramoyl-pentapeptide-transferase (gamma-glutamate) | UDP-N-acetylmuramoyl-L-alanyl-gamma-D-glutamyl-L-lysyl-D-alanyl-D-alanine + Undecaprenyl phosphate -> Undecaprenyl-diphospho-N-acetylmuramoyl-L-alanyl-gamma-D-glutamyl-L-lysyl-D-alanyl-D-alanine + UMP | cytosol | 2.7.8.13 | WMQ_RS08405 | -
UDP-N-acetylglucosamine-N-acetylmuramyl-(pentapeptide)pyrophosphoryl-undecaprenol N-acetylglucosamine transferase | Undecaprenyl-diphospho-N-acetylmuramoyl-L-alanyl-gamma-D-glutamyl-L-lysyl-D-alanyl-D-alanine + UDP-N-acetyl-alpha-D-glucosamine(2-) -> H+ + Undecaprenyl-diphospho-N-acetylmuramoyl-(N-acetylglucosamine)-L-alanyl-gamma-D-glutamyl-L-lysyl-D-alanyl-D-alanine + UDP | cytosol | 2.4.1.227 | WMQ_RS08415 | -
glutamine synthetase (uaaGgla) | ATP + Ammonium + Undecaprenyl-diphospho-N-acetylmuramoyl-(N-acetylglucosamine)-L-alanyl-gamma-D-glutamyl-L-lysyl-D-alanyl-D-alanine -> ADP + H+ + phosphate + Undecaprenyl-diphospho-N-acetylmuramoyl-(N-acetylglucosamine)-L-alanyl-D-isoglutaminyl-L-lysyl-D-alanyl-D-alanine | cytosol | 6.3.1.2 | WMQ_RS13495 | -
phospho-N-acetylmuramoyl-pentapeptide-transferase (meso-2,6-diaminopimelate) | Undecaprenyl phosphate + UDP-N-acetylmuramoyl-L-alanyl-D-glutamyl-meso-2,6-diaminopimeloyl-D-alanyl-D-alanine -> Undecaprenyl-diphospho-N-acetylmuramoyl-L-alanyl-D-glutamyl-meso-2,6-diaminopimeloyl-D-alanyl-D-alanine + UMP | cytosol | 2.7.8.13 | WMQ_RS08405 | -
UDP-N-acetylglucosamine-N-acetylmuramyl-(pentapeptide)pyrophosphoryl-undecaprenol N-acetylglucosamine transferase | UDP-N-acetyl-alpha-D-glucosamine(2-) + Undecaprenyl-diphospho-N-acetylmuramoyl-L-alanyl-D-glutamyl-meso-2,6-diaminopimeloyl-D-alanyl-D-alanine -> H+ + Undecaprenyl-diphospho-N-acetylmuramoyl-(N-acetylglucosamine)-L-ala-D-glu-meso-2,6-diaminopimeloyl-D-ala-D-ala + UDP | cytosol | 2.4.1.227 | WMQ_RS08415 | -
glutamine synthetase (uaagmda) | ATP + Ammonium + Undecaprenyl-diphospho-N-acetylmuramoyl-(N-acetylglucosamine)-L-ala-D-glu-meso-2,6-diaminopimeloyl-D-ala-D-ala -> ADP + H+ + phosphate + Undecaprenyl-diphospho-N-acetylmuramoyl-(N-acetylglucosamine)-L-alanyl-D-glutaminyl-meso-2,6-diaminopimeloyl-D-alanyl-D-alanine | cytosol | 6.3.1.2 | WMQ_RS13495 | -
Peptidoglycan subunit synthesis | Peptidoglycan polymer (n-1 subunits) + H+ + Undecaprenyl-diphospho-N-acetylmuramoyl-(N-acetylglucosamine)-L-ala-D-glu-meso-2,6-diaminopimeloyl-D-ala-D-ala -> Peptidoglycan polymer (n subunits) + CO2 + Undecaprenyl diphosphate | cytosol | - | WMQ_RS06605 or WMQ_RS09245 or WMQ_RS12090 | -
undecaprenyl-diphosphatase | H2O + Undecaprenyl diphosphate -> H+ + phosphate + Undecaprenyl phosphate | cytosol | 3.6.1.27 | WMQ_RS14465 | -
Teichoic acid glucose substituted export | Peptidoglycan polymer (n-1 subunits) + Prenol-45n teichoic acid-glucose substituted <-> glycerol teichoic acid (n=45), linked, glucose substituted + Undecaprenyl phosphate | cytosol | - | WMQ_RS13605 and WMQ_RS13600 | -
Teichoic acid unsubstituted export | Peptidoglycan polymer (n-1 subunits) + Prenol-45n teichoic acid <-> glycerol teichoic acid (n=45), linked, unsubstituted + Undecaprenyl phosphate | cytosol | - | WMQ_RS13605 and WMQ_RS13600 | -
Polyglycerol-phosphate alpha-glucosyltransferase | Prenol-45n teichoic acid + 45 UDPglucose <-> 45 H+ + Prenol-45n teichoic acid-glucose substituted + 45 UDP | cytosol | - | WMQ_RS11530 | -
Ethanolamine ammonia-lyase | Ethanolamine -> Acetaldehyde + Ammonium | cytosol | 4.3.1.7 | WMQ_RS11320 or WMQ_RS11315 | -
glucosamine-1-phosphate N-acetyltransferase | Acetyl-CoA + D-Glucosamine 1-phosphate -> N-Acetyl-D-glucosamine 1-phosphate + CoA + H+ | cytosol | 2.3.1.157 | 1169292.3.98_5_4.peg | -
glutamine synthetase (uaaAgld) | ATP + Ammonium + Undecaprenyl-diphospho-N-acetylmuramoyl-(N-acetylglucosamine)-L-alanyl-D-glutamyl-L-lysyl-D-alanyl-D-alanine -> ADP + H+ + phosphate + Undecaprenyl-diphospho-N-acetylmuramoyl-(N-acetylglucosamine)-L-alanyl-D-glutaminyl-L-lysyl-D-alanyl-D-alanine | cytosol | 6.3.1.2 | WMQ_RS13495 | -
Hexadecanoyl(palmitoyl)-glycerol-3-phosphate O-acyltransferase | Glycerol 3-phosphate + fa6coa,Iso-C16:0 CoA Isohexadecanoyl-CoA <-> 1-hexadecanoyl-sn-glycerol 3-phosphate + CoA | cytosol | - | WMQ_RS17045 and unknown gene | -
isoheptadecanoyl-UDP-glucosyltransferase (monoglucosyl) | 1,2-Diisoheptadecanoyl-sn-glycerol + UDPglucose <-> H+ + Monoglucosyl-1,2 diisoheptadecanoylglycerol + UDP | cytosol | - | - | -
isoheptadecanoyl-UDP-glucosyltransferase (diglucosyl) | Monoglucosyl-1,2 diisoheptadecanoylglycerol + UDPglucose <-> Diglucosyl-1,2 diisoheptadecanoylglycerol + H+ + UDP | cytosol | - | - | -
isoheptadecanoyl-lipoteichoic acid synthesis (n=24), linked, unsubstituted | 24 CDPglycerol + Diglucosyl-1,2 diisoheptadecanoylglycerol <-> 24 CMP + 24 H+ + Isoheptadecanoyllipoteichoic acid (n=24), linked, unsubstituted | cytosol | 2.7.8.12 | - | -
Isoheptadecanoyl-lipoteichoic acid synthesis n=24 linked glucose substituted | Isoheptadecanoyllipoteichoic acid (n=24), linked, unsubstituted + 24 UDPglucose <-> 24 H+ + Isoheptadecanoyllipoteichoic acid (n=24), linked, glucose substituted + 24 UDP | cytosol | - | WMQ_RS11530 | -
Isoheptadecanoyl-lipoteichoic acid synthesis n=24 unlinked D-alanine substituted | 24 D-alanine + 24 ATP + Isoheptadecanoyllipoteichoic acid (n=24), linked, unsubstituted -> 24 AMP + 24 H2O + Isoheptadecanoyllipoteichoic acid (n=24), linked, D-alanine substituted + 24 Diphosphate | cytosol | - | WMQ_RS15685 | -
isoheptadecanoyl-lipoteichoic acid synthesis (n=24), linked, N-acetylglucosamine substituted | Isoheptadecanoyllipoteichoic acid (n=24), linked, unsubstituted + 24 UDP-N-acetyl-alpha-D-glucosamine(2-) <-> 24 H+ + Isoheptadecanoyllipoteichoic acid (n=24), linked, N-acetyl-D-glucosamine + 24 UDP | cytosol | 2.7.8.- | WMQ_RS13660 | -
phosphoglucosamine mutase | D-Glucosamine 1-phosphate <-> D-Glucosamine 6-phosphate | cytosol | 5.4.2.10 | 1169292.3.1973_3.peg or 1169292.3.2161_3.peg or 1169292.3.599_3.peg | -
Stearoyl-glycerol-3-phosphate O-acyltransferase | Glycerol 3-phosphate + Stearoyl-CoA (n-C18:0CoA) -> 1-octadecanoyl-sn-glycerol 3-phosphate + CoA | cytosol | - | unknown gene and WMQ_RS17045 | -
Stearoyl-UDP-glucosyltransferase monoglucosyl | 1,2-Diacyl-sn-glycerol (dioctadecanoyl, n-C18:0) + UDPglucose -> H+ + Monoglucosyl-1,2 distearoylglycerol + UDP | cytosol | - | - | -
Stearoyl-UDP-glucosyltransferase diglucosyl | Monoglucosyl-1,2 distearoylglycerol + UDPglucose -> Diglucosyl-1,2 distearoylglycerol + H+ + UDP | cytosol | - | - | -
stearoyl-lipoteichoic acid synthesis (n=24), linked, unsubstituted | 24 CDPglycerol + Diglucosyl-1,2 distearoylglycerol <-> 24 CMP + 24 H+ + Stearoyllipoteichoic acid (n=24), linked, unsubstituted | cytosol | 2.7.8.12 | - | -
Stearoyl-lipoteichoic acsd synthesis n=24 linked glucose substituted | Stearoyllipoteichoic acid (n=24), linked, unsubstituted + 24 UDPglucose <-> 24 H+ + Stearoyllipoteichoic acid (n=24), linked, glucose substituted + 24 UDP | cytosol | - | WMQ_RS11530 | -
Stearoyl-lipoteichoic acid synthesis n=24 unlinked D-alanine substituted | 24 D-alanine + 24 ATP + Stearoyllipoteichoic acid (n=24), linked, unsubstituted -> 24 AMP + 24 H2O + 24 Diphosphate + Stearoyllipoteichoic acid (n=24), linked, D-alanine substituted | cytosol | - | WMQ_RS15685 | -
stearoyl-lipoteichoic acid synthesis (n=24), linked, N-acetylglucosamine substituted | Stearoyllipoteichoic acid (n=24), linked, unsubstituted + 24 UDP-N-acetyl-alpha-D-glucosamine(2-) <-> 24 H+ + Stearoyllipoteichoic acid (n=24), linked, N-acetyl-D-glucosamine + 24 UDP | cytosol | 2.7.8.- | WMQ_RS13660 | -
Tetradecanoyl-CoA(myristoyl)-glycerol-3-phosphate O-acyltransferase | Glycerol 3-phosphate + Tetradecanoyl-CoA (n-C14:0CoA) <-> 1-tetradecanoyl-sn-glycerol 3-phosphate + CoA | cytosol | - | unknown gene and WMQ_RS17045 | -
DTDP-4-Dehydrorhamnose 3, 5-Epimerase | dTDP-4-dehydro-6-deoxy-alpha-D-glucose(2-) -> dTDP-4-dehydro-6-deoxy-L-mannose(2-) | cytosol | 5.1.3.13 | WMQ_RS13635 | -
anteisoheptadecanoyl-lipoteichoic acid synthesis (n=24), linked, unsubstituted | 24 CDPglycerol + Diglucosyl-1,2 dianteisoheptadecanoylglycerol <-> Anteisoheptadecanoyllipoteichoic acid (n=24), linked, unsubstituted + 24 CMP + 24 H+ | cytosol | 2.7.8.12 | - | -
Anteisoheptadecanoyl-lipoteichoic acid synthesis n=24 linked glucose substituted | Anteisoheptadecanoyllipoteichoic acid (n=24), linked, unsubstituted + 24 UDPglucose <-> Anteisoheptadecanoyllipoteichoic acid (n=24), linked, glucose substituted + 24 H+ + 24 UDP | cytosol | - | WMQ_RS11530 | -
Anteisoheptadecanoyl-lipoteichoic acid synthesis n=24 unlinked D-alanine substituted | Anteisoheptadecanoyllipoteichoic acid (n=24), linked, unsubstituted + 24 D-alanine + 24 ATP -> Anteisoheptadecanoyllipoteichoic acid (n=24), linked, D-alanine substituted + 24 AMP + 24 H2O + 24 Diphosphate | cytosol | - | WMQ_RS15685 | -
anteisoheptadecanoyl-lipoteichoic acid synthesis (n=24), linked, N-acetylglucosamine substituted | Anteisoheptadecanoyllipoteichoic acid (n=24), linked, unsubstituted + 24 UDP-N-acetyl-alpha-D-glucosamine(2-) <-> Anteisoheptadecanoyllipoteichoic acid (n=24), linked, N-acetyl-D-glucosamine + 24 H+ + 24 UDP | cytosol | 2.7.8.- | WMQ_RS13660 | -
Myristoyl-lipoteichoic acid synthesis n=24 linked glucose substituted | Myristoyllipoteichoic acid (n=24), linked, unsubstituted + 24 UDPglucose <-> 24 H+ + Myristoyllipoteichoic acid (n=24), linked, glucose substituted + 24 UDP | cytosol | - | WMQ_RS11530 | -
Palmitoyl-lipoteichoic acid synthesis n=24 linked glucose substituted | Palmitoyllipoteichoic acid (n=24), linked, unsubstituted + 24 UDPglucose <-> 24 H+ + Palmitoyllipoteichoic acid (n=24), linked, glucose substituted + 24 UDP | cytosol | - | WMQ_RS11530 | -
Anteisopentadecanoyl-lipoteichoic acid synthesis n=24 linked glucose substituted | Anteisopentadecanoyllipoteichoic acid (n=24), linked, unsubstituted + 24 UDPglucose <-> Anteisopentadecanoyllipoteichoic acid (n=24), linked, glucose substituted + 24 H+ + 24 UDP | cytosol | - | WMQ_RS11530 | -
Isotetradecanoyl-lipoteichoic acid synthesis n=24 linked glucose substituted | Isotetradecanoyllipoteichoic acid (n=24), linked, unsubstituted + 24 UDPglucose <-> 24 H+ + Isotetradecanoyllipoteichoic acid (n=24), linked, glucose substituted + 24 UDP | cytosol | - | WMQ_RS11530 | -
Isopentadecanoyl-lipoteichoic acid synthesis n=24 linked glucose substituted | Isopentadecanoyllipoteichoic acid (n=24), linked, unsubstituted + 24 UDPglucose <-> 24 H+ + Isopentadecanoyllipoteichoic acid (n=24), linked, glucose substituted + 24 UDP | cytosol | - | WMQ_RS11530 | -
Isohexadecanoyl-lipoteichoic acid synthesis n=24 linked glucose substituted | Isohexadecanoyllipoteichoic acid (n=24), linked, unsubstituted + 24 UDPglucose <-> 24 H+ + Isohexadecanoyllipoteichoic acid (n=24), linked, glucose substituted + 24 UDP | cytosol | - | WMQ_RS11530 | -
Myristoyl-lipoteichoic acid synthesis n=24 unlinked D-alanine substituted | 24 D-alanine + 24 ATP + Myristoyllipoteichoic acid (n=24), linked, unsubstituted -> 24 AMP + 24 H2O + Myristoyllipoteichoic acid (n=24), linked, D-alanine substituted + 24 Diphosphate | cytosol | - | WMQ_RS15685 | -
Palmitoyl-lipoteichoic acid synthesis n=24 unlinked D-alanine substituted | 24 D-alanine + 24 ATP + Palmitoyllipoteichoic acid (n=24), linked, unsubstituted -> 24 AMP + 24 H2O + Palmitoyllipoteichoic acid (n=24), linked, D-alanine substituted + 24 Diphosphate | cytosol | - | WMQ_RS15685 | -
Anteisopentadecanoyl-lipoteichoic acid synthesis n=24 unlinked D-alanine substituted | Anteisopentadecanoyllipoteichoic acid (n=24), linked, unsubstituted + 24 D-alanine + 24 ATP -> Anteisopentadecanoyllipoteichoic acid (n=24), linked, D-alanine substituted + 24 AMP + 24 H2O + 24 Diphosphate | cytosol | - | WMQ_RS15685 | -
Isotetradecanoyl-lipoteichoic acid synthesis n=24 unlinked D-alanine substituted | 24 D-alanine + 24 ATP + Isotetradecanoyllipoteichoic acid (n=24), linked, unsubstituted -> 24 AMP + 24 H2O + Isotetradecanoyllipoteichoic acid (n=24), linked, D-alanine substituted + 24 Diphosphate | cytosol | - | WMQ_RS15685 | -
Isopentadecanoyl-lipoteichoic acid synthesis n=24 unlinked D-alanine substituted | 24 D-alanine + 24 ATP + Isopentadecanoyllipoteichoic acid (n=24), linked, unsubstituted -> 24 AMP + 24 H2O + Isopentadecanoyllipoteichoic acid (n=24), linked, D-alanine substituted + 24 Diphosphate | cytosol | - | WMQ_RS15685 | -
Isohexadecanoyl-lipoteichoic acid synthesis n=24 unlinked D-alanine substituted | 24 D-alanine + 24 ATP + Isohexadecanoyllipoteichoic acid (n=24), linked, unsubstituted -> 24 AMP + 24 H2O + Isohexadecanoyllipoteichoic acid (n=24), linked, D-alanine substituted + 24 Diphosphate | cytosol | - | WMQ_RS15685 | -
myristoyl-lipoteichoic acid synthesis (n=24), linked, N-acetylglucosamine substituted | Myristoyllipoteichoic acid (n=24), linked, unsubstituted + 24 UDP-N-acetyl-alpha-D-glucosamine(2-) <-> 24 H+ + Myristoyllipoteichoic acid (n=24), linked, N-acetyl-D-glucosamine + 24 UDP | cytosol | 2.7.8.- | WMQ_RS13660 | -
palmitoyl-lipoteichoic acid synthesis (n=24), linked, N-acetylglucosamine substituted | Palmitoyllipoteichoic acid (n=24), linked, unsubstituted + 24 UDP-N-acetyl-alpha-D-glucosamine(2-) <-> 24 H+ + Palmitoyllipoteichoic acid (n=24), linked, N-acetyl-D-glucosamine + 24 UDP | cytosol | 2.7.8.- | WMQ_RS13660 | -
anteisopentadecanoyl-lipoteichoic acid synthesis (n=24), linked, N-acetylglucosamine substituted | Anteisopentadecanoyllipoteichoic acid (n=24), linked, unsubstituted + 24 UDP-N-acetyl-alpha-D-glucosamine(2-) <-> Anteisopentadecanoyllipoteichoic acid (n=24), linked, N-acetyl-D-glucosamine + 24 H+ + 24 UDP | cytosol | 2.7.8.- | WMQ_RS13660 | -
isotetradecanoyl-lipoteichoic acid synthesis (n=24), linked, N-acetylglucosamine substituted | Isotetradecanoyllipoteichoic acid (n=24), linked, unsubstituted + 24 UDP-N-acetyl-alpha-D-glucosamine(2-) <-> 24 H+ + Isotetradecanoyllipoteichoic acid (n=24), linked, N-acetyl-D-glucosamine + 24 UDP | cytosol | 2.7.8.- | WMQ_RS13660 | -
isopentadecanoyl-lipoteichoic acid synthesis (n=24), linked, N-acetylglucosamine substituted | Isopentadecanoyllipoteichoic acid (n=24), linked, unsubstituted + 24 UDP-N-acetyl-alpha-D-glucosamine(2-) <-> 24 H+ + Isopentadecanoyllipoteichoic acid (n=24), linked, N-acetyl-D-glucosamine + 24 UDP | cytosol | 2.7.8.- | WMQ_RS13660 | -
isohexadecanoyl-lipoteichoic acid synthesis (n=24), linked, N-acetylglucosamine substituted | Isohexadecanoyllipoteichoic acid (n=24), linked, unsubstituted + 24 UDP-N-acetyl-alpha-D-glucosamine(2-) <-> 24 H+ + Isohexadecanoyllipoteichoic acid (n=24), linked, N-acetyl-D-glucosamine + 24 UDP | cytosol | 2.7.8.- | WMQ_RS13660 | -
UDP-N-acetylenolpyruvoylglucosamine reductase | H+ + NADPH + UDP-N-acetyl-3-O-(1-carboxyvinyl)-D-glucosamine -> NADP+ + UDP-N-acetylmuramate | cytosol | 1.1.1.158 | WMQ_RS15625 | -
UDP-N-acetylmuramoyl-L-alanine synthetase | L-alanine + ATP + UDP-N-acetylmuramate -> ADP + H+ + phosphate + UDP-N-acetylmuramoyl-L-alanine | cytosol | 6.3.2.8 | WMQ_RS12855 | -
UDP-N-acetylmuramoyl-L-alanyl-D-glutamate synthetase | ATP + D-Glutamate + UDP-N-acetylmuramoyl-L-alanine -> ADP + H+ + phosphate + UDP-N-acetylmuramoyl-L-alanyl-D-glutamate | cytosol | 6.3.2.9 | WMQ_RS08410 | -
UDP-N-acetylmuramoyl-L-alanyl-D-glutamyl-meso-2,6-diaminopimelate synthetase | meso-2,6-Diaminoheptanedioate + ATP + UDP-N-acetylmuramoyl-L-alanyl-D-glutamate -> ADP + H+ + phosphate + UDP-N-acetylmuramoyl-L-alanyl-D-gamma-glutamyl-meso-2,6-diaminopimelate | cytosol | 6.3.2.13 | - | -
UDP-N-acetylmuramoyl-L-alanyl-D-glutamyl-meso-2,6-diaminopimeloyl-D-alanyl-D-alanine synthetase | D-Alanyl-D-alanine + ATP + UDP-N-acetylmuramoyl-L-alanyl-D-gamma-glutamyl-meso-2,6-diaminopimelate -> ADP + H+ + phosphate + UDP-N-acetylmuramoyl-L-alanyl-D-glutamyl-meso-2,6-diaminopimeloyl-D-alanyl-D-alanine | cytosol | 6.3.2.15 | - | -
Undecaprenyl diphosphate synthase | Farnesyl diphosphate + 8 Isopentenyl diphosphate -> 8 Diphosphate + Undecaprenyl diphosphate | cytosol | 2.5.1.31 | WMQ_RS14685 | -

Genes: WMQ_RS13660, WMQ_RS15695, WMQ_RS15690, WMQ_RS15685, WMQ_RS15700, WMQ_RS11320, WMQ_RS11315, 1169292.3.98_5_4.peg, WMQ_RS13495, WMQ_RS17045, WMQ_RS08405, WMQ_RS06605, WMQ_RS09245, WMQ_RS12090, 1169292.3.1973_3.peg, 1169292.3.2161_3.peg, 1169292.3.599_3.peg, WMQ_RS11530, WMQ_RS13635, WMQ_RS13605, WMQ_RS13600, WMQ_RS08415, WMQ_RS08410, WMQ_RS12855, WMQ_RS15625, WMQ_RS14465, WMQ_RS14685